Reactions with no subsystem in Acinetobacter baumannii strain 1401639.4
Subsystem of iCN718 strain model 1401639.4, a genome-scale metabolic model of Acinetobacter baumannii strain 1401639.4. It holds 67 reactions and 29 genes.

- GTP C10H12N5O14P3 + H+ + D-Mannose 1-phosphate ⇌ GDP-D-mannose + Diphosphate in the cytosol. Mannose 1 phosphate guanylyltransferase (EC 2.7.7.13), no gene assigned.
- 2.794 DTDP-L-rhamnose + 0.265 GDP-D-mannose + 2.117 D-Glucose → 2.794 DTDP C10H13N2O11P2 + 0.265 UDP C9H11N2O12P2 in the cytosol. EXOPOLYS, no gene assigned.
- ATP C10H12N5O13P3 + UMP C9H11N2O9P ⇌ ADP C10H12N5O10P2 + UDP C9H11N2O12P2 in the cytosol. UMP kinase (EC 2.7.4.14, 2.7.4.22, 2.7.4.4), encoded by ABAYE2062 or ABAYE1577.
- Hydroxypyruvate ⇌ 2-Hydroxy-3-oxopropanoate in the cytosol. Hydroxypyruvate isomerase (EC 5.3.1.22), encoded by ABAYE3188.
- L-Aspartate + H2O + O2 → Hydrogen peroxide + Ammonium + Oxaloacetate in the cytosol. L-aspartate oxidase (EC 1.4.3.16, 1.4.3.2), encoded by ABAYE0935.
- Coproporphyrinogen III + 2 H+ + O2 → 2 CO2 + 2 H2O + Protoporphyrinogen IX in the cytosol. Coproporphyrinogen oxidase (O2 required) (EC 1.3.3.3), encoded by ABAYE0378.
- Acetate [extracellular space] → Acetate [cytosol]. Acetate transporter, no gene assigned.
- Phosphate [cytosol] → Phosphate [extracellular space]. Inorganic phosphate exchange, diffusion, encoded by ABAYE2820.
- 4 Hydroxy 2 oxoglutarate C5H4O6 ⇌ Glyoxylate + Pyruvate in the cytosol. 2-dehydro-3-deoxy-phosphogluconate aldolase (EC 4.1.3.16, 4.1.3.42), encoded by ABAYE3280.
- Glyoxylate + H+ + Nicotinamide adenine dinucleotide - reduced ⇌ Glycolate C2H3O3 + Nicotinamide adenine dinucleotide in the cytosol. Glycolate dehydrogenase (NAD) (EC 1.1.1.26, 1.1.1.29, 1.1.1.79), no gene assigned.
- Glyoxylate + H+ + Nicotinamide adenine dinucleotide phosphate - reduced ⇌ Glycolate C2H3O3 + Nicotinamide adenine dinucleotide phosphate in the cytosol. Glycolate dehydrogenase (NADP) (EC 1.1.1.79), no gene assigned.
- Methylisocitrate ⇌ Pyruvate + Succinate in the cytosol. Methylisocitrate lyase (EC 4.1.3.30), encoded by ABAYE3793.
- 2-(alpha-Hydroxyethyl)thiamine diphosphate + Pyruvate → (S)-2-Acetolactate + Thiamine diphosphate in the cytosol. Acetolactate synthase (step 2), encoded by (ABAYE2836 or ABAYE3239 or ABAYE3240) or ABAYE1030 or ABAYE0157 or (ABAYE1947 and ABAYE1948).
- 2-(alpha-Hydroxyethyl)thiamine diphosphate ⇌ Acetaldehyde + Thiamine diphosphate in the cytosol. PDC, encoded by ABAYE1030.
- 5-l-glutamyl-peptide + Taurine C2H7NO3S → 5-l-glutamyl-taurine + Peptide in the cytosol. GGTP1, encoded by ABAYE2905.
- 5-l-glutamyl-peptide + Se-methylselenocysteine → Gamma-gamma-se-methylselenocysteine + Peptide in the cytosol. GGTP2, encoded by ABAYE2905.
- (R)-3-Hydroxybutyryl-CoA ⇌ Crotonoyl-CoA + H2O in the cytosol. (3R)-3-Hydroxybutanoyl-CoA hydro-lyase (EC 4.2.1.55), encoded by ABAYE2836 or ABAYE3239 or ABAYE3240.
- 2-Oxoglutarate + L-Valine ⇌ 3-Methyl-2-oxobutanoate + L-Glutamate in the cytosol. Valine transaminase (EC 2.6.1.42, 2.6.1.6), encoded by ABAYE0483.
- 0.488 L-Alanine + 0.281 L-Arginine + 0.229 L-Asparagine + 0.229 L-Aspartate + 40 ATP C10H12N5O13P3 + 0.087 L-Cysteine + 0.25 L-Glutamine + 0.25 L-Glutamate + 0.582 Glycine + 0.09 L-Histidine + 0.276 L-Isoleucine + 0.428 L-Leucine + 0.326 L-Lysine + 0.146 L-Methionine + 0.176 L-Phenylalanine + 0.21 L-Proline + 0.205 L-Serine + 0.241 L-Threonine + 0.054 L-Tryptophan + 0.131 L-Tyrosine + 0.402 L-Valine → 40 ADP C10H12N5O10P2 + 40 Phosphate + protein in the cytosol. PROTEIN, no gene assigned.
- 5-Formyltetrahydrofolate + 2 H+ ⇌ H2O + 5,10-Methenyltetrahydrofolate in the cytosol. MTAM_1, no gene assigned.
- Sodium [extracellular space] ⇌ Sodium [cytosol]. Sodium transport (uniport), no gene assigned.
- O2 [extracellular space] ⇌ O2 [cytosol]. O2 transport  diffusion, no gene assigned.
- Farnesyl diphosphate + 8 Isopentenyl diphosphate → 8 Diphosphate + Undecaprenyl diphosphate in the cytosol. Undecaprenyl diphosphate synthase (EC 2.5.1, 2.5.1.31, 2.5.1.), no gene assigned.
- 4-(cytidine 5'-diphospho)-2-C-methyl-D-erythritol + ATP C10H12N5O13P3 → 2-phospho-4-(cytidine 5'-diphospho)-2-C-methyl-D-erythritol + ADP C10H12N5O10P2 + H+ in the cytosol. 4-(cytidine 5'-diphospho)-2-C-methyl-D-erythritol kinase (EC 2.7.1.148), no gene assigned.
- Isopentenyl diphosphate → Dimethylallyl diphosphate in the cytosol. Isopentenyl-diphosphate D-isomerase (EC 5.3.3.2), no gene assigned.
- 1-hydroxy-2-methyl-2-(E)-butenyl 4-diphosphate + H+ + Nicotinamide adenine dinucleotide - reduced → Dimethylallyl diphosphate + H2O + Nicotinamide adenine dinucleotide in the cytosol. 1-hydroxy-2-methyl-2-(E)-butenyl 4-diphosphate reductase (dmpp) (EC 1.17.1.2), no gene assigned.
- ADP C10H12N5O10P2 [cytosol] + 4 H+ [extracellular space] + Phosphate [cytosol] ⇌ ATP C10H12N5O13P3 [cytosol] + H2O [cytosol] + 3 H+ [cytosol]. ATP synthase (four protons for one ATP) (EC 3.6.3.14), no gene assigned.
- 1-Pyrroline-5-carboxylate + 2 H2O + Nicotinamide adenine dinucleotide phosphate → L-Glutamate + H+ + Nicotinamide adenine dinucleotide - reduced in the cytosol. PYR5CD2, no gene assigned.
- L-Arabinose [extracellular space] → L-Arabinose [cytosol]. L arabinoase extracellular transport, no gene assigned.
- ATP C10H12N5O13P3 [cytosol] + D-Galactose [extracellular space] + H2O [cytosol] → ADP C10H12N5O10P2 [cytosol] + D-Galactose [cytosol] + H+ [cytosol] + Phosphate [cytosol]. D-galactose transport via ABC system (EC 3.6.3.17), no gene assigned.
- ATP C10H12N5O13P3 [cytosol] + H2O [cytosol] + D-Mannose [extracellular space] → ADP C10H12N5O10P2 [cytosol] + H+ [cytosol] + D-Mannose [cytosol] + Phosphate [cytosol]. Mannose transport via ABC transporter, no gene assigned.
- Glycerol [cytosol] → Glycerol [extracellular space]. Glycerol transport via channel, no gene assigned.
- D-Xylose [extracellular space] → D-Xylose [cytosol]. D xylose reversible transport, no gene assigned.
- ATP C10H12N5O13P3 [cytosol] + H2O [cytosol] + D-Ribose [extracellular space] → ADP C10H12N5O10P2 [cytosol] + H+ [cytosol] + Phosphate [cytosol] + D-Ribose [cytosol]. D-ribose transport via ABC system (EC 3.6.3.17), no gene assigned.
- ATP C10H12N5O13P3 [cytosol] + H2O [cytosol] + L-Rhamnose [extracellular space] → ADP C10H12N5O10P2 [cytosol] + H+ [cytosol] + Phosphate [cytosol] + L-Rhamnose [cytosol]. L-rhamnose transport (ATP-dependent), no gene assigned.
- D-Aspartate [cytosol] → D-Aspartate [extracellular space]. D-aspartate transport, extracellular, no gene assigned.
- ATP C10H12N5O13P3 [cytosol] + H2O [cytosol] + Maltotriose C18H32O16 [extracellular space] → ADP C10H12N5O10P2 [cytosol] + H+ [cytosol] + Maltotriose C18H32O16 [cytosol] + Phosphate [cytosol]. Maltotriose transport via ABC system (EC 3.6.3), no gene assigned.
- ATP C10H12N5O13P3 [cytosol] + H2O [cytosol] + Myo-Inositol [extracellular space] → ADP C10H12N5O10P2 [cytosol] + H+ [cytosol] + Myo-Inositol [cytosol] + Phosphate [cytosol]. Inositol transport in via ABC transport, no gene assigned.
- H+ [extracellular space] + Propionate (n-C3:0) [extracellular space] → H+ [cytosol] + Propionate (n-C3:0) [cytosol]. Propionate transport inout via proton symport, no gene assigned.
- H+ [extracellular space] + D-Malate [extracellular space] → H+ [cytosol] + D-Malate [cytosol]. D malate transport in via proton symport, no gene assigned.
- H+ [extracellular space] + Pyruvate [extracellular space] → H+ [cytosol] + Pyruvate [cytosol]. Pyruvate transport in via proton symport, no gene assigned.
- L-Lactate [extracellular space] ⇌ L-Lactate [cytosol]. LACLt2, encoded by ABAYE3799.
- 2-Oxobutanoate [extracellular space] ⇌ 2-Oxobutanoate [cytosol]. 2-Oxobutanoate transport (transport mechanism unknown - evidence from biolog data), no gene assigned.
- 2-Oxobutanoate + Coenzyme A → Formate + Propanoyl-CoA in the cytosol. 2-Oxobutanoate formate lyase (EC 2.3.1, 2.3.1.54), no gene assigned.
- ATP C10H12N5O13P3 + Formate + N1-(5-Phospho-D-ribosyl)glycinamide → ADP C10H12N5O10P2 + N2-Formyl-N1-(5-phospho-D-ribosyl)glycinamide + H+ + Phosphate in the cytosol. GAR transformylase-T (EC 2.1.2, 2.1.2.-), encoded by ABAYE2179.
- N2-Formyl-N1-(5-phospho-D-ribosyl)glycinamide + 3 H+ + 5,6,7,8-Tetrahydrofolate → N1-(5-Phospho-D-ribosyl)glycinamide + H2O + 5,10-Methenyltetrahydrofolate in the cytosol. FGFT, encoded by ABAYE0888 or ABAYE2179.
- Adenosine + Phosphate ⇌ Adenine + Alpha-D-Ribose 1-phosphate in the cytosol. Purine-nucleoside phosphorylase (Adenosine) (EC 2.4.2.1), encoded by ABAYE0062.
- Glycine + H2O + O2 → Glyoxylate + Hydrogen peroxide + Ammonium in the cytosol. Glycine oxidase (EC 1.4.3.19, 1.4.3.3), encoded by ABAYE2910.
- 2 Hydrogen peroxide → 2 H2O + 2 O2 in the cytosol. HPOXR, no gene assigned.
- 2-Methylcitrate → Methylisocitrate in the cytosol. Methyl cis aconitase, no gene assigned.
- H+ + Malonyl CoA C24H33N7O19P3S + Nicotinamide adenine dinucleotide phosphate - reduced → 3-oxopropionyl-CoA + H2O + Nicotinamide adenine dinucleotide phosphate in the cytosol. 3-oxopropionyl-CoA:NAD+ oxidoreductase, no gene assigned.
- 3-oxopropionyl-CoA + H+ + Nicotinamide adenine dinucleotide phosphate - reduced → 3-Hydroxypropionyl-CoA + Nicotinamide adenine dinucleotide phosphate in the cytosol. 3-hydroxypropionyl-CoA:NADP+ oxidoreductase (EC 1.1.1.-), no gene assigned.
- Citrate → Acetate + Oxaloacetate in the cytosol. Citrate lyase (EC 4.1.3.6), no gene assigned.
- D-Glucose + Nicotinamide adenine dinucleotide phosphate → D-Gluconate + Nicotinamide adenine dinucleotide phosphate - reduced in the cytosol. GLCD, encoded by ABAYE0351.
- Phosphoenolpyruvate [cytosol] + D-Xylose [extracellular space] → Pyruvate [cytosol] + D-Xylulose 5-phosphate [cytosol]. ARApts, no gene assigned.
- D-Xylose [extracellular space] → D-Xylulose 5-phosphate [cytosol]. XYLpts, no gene assigned.
- Nitrite [extracellular space] → Nitrite [cytosol]. Nitrite transport, extracellular, encoded by ABAYE1150 or ABAYE1725 or ABAYE1768 or ABAYE1785.
- 4.4 ATP C10H12N5O13P3 + 0.987 DATP C10H12N5O12P3 + 0.631 DCTP C9H12N3O13P3 + 0.631 DGTP C10H12N5O13P3 + 0.987 DTTP C10H13N2O14P3 → 4.4 ADP C10H12N5O10P2 + 4.4 Phosphate + 3.237 Diphosphate in the cytosol. DNA, no gene assigned.
- →. Dna sink transport reaction, no gene assigned.
- 2.045 ATP C10H12N5O13P3 + 0.686 CTP C9H12N3O14P3 + 0.92 GTP C10H12N5O14P3 + 0.689 UTP C9H11N2O15P3 → 1.25 ADP C10H12N5O10P2 + 1.25 Phosphate + 3.091 Diphosphate + RNA c in the cytosol. RNA, no gene assigned.
- 0.163 Coenzyme A + 0.159 Flavin adenine dinucleotide oxidized + 0.274 FMN C17H19N4O9P + 0.405 Menaquinone 8 + 0.188 Nicotinamide adenine dinucleotide + 0.168 Nicotinamide adenine dinucleotide phosphate + 0.739 Pyridoxine + 0.281 5,6,7,8-Tetrahydrofolate → Cav c in the cytosol. CAV, no gene assigned.
- 0.12 2-Acyl-sn-glycero-3-phosphoethanolamine (n-C16:0) + 0.168 Cardiolipin (tetrahexadecanoyl, n-C16:0) + 0.548 Phosphatidylethanolamine (dihexadecanoyl, n-C16:0) + 0.302 Phosphatidylglycerol (dihexadecanoyl, n-C16:0) → Phospholipid c in the cytosol. PHOSPHOLIPID, no gene assigned.
- 0.157 Beta hydroxy dodecanoic acid + 0.058 Decanoyl acyl carrier protein + 0.185 Dodecanoyl-ACP + 0.067 Heptadecanoyl-ACP + 0.06 Heptadecenoyl-ACP + 1.082 Hexanoyl acyl carrier protein + 0.74 Hexadecenoyl-ACP + 0.032 Octanoyl acyl carrier protein + 1.443 Octadecenoyl-ACP + 0.012 Pentadecanoyl-ACP + 0.013 Tetradecanoyl-ACP → 3.692 Acyl carrier protein + Lipids c in the cytosol. LIPIDS, no gene assigned.
- 0.079 Beta hydroxy dodecanoic acid + 0.071 Beta hydroxy tetradecanoic acid + 0.037 Dodecanoyl-ACP + 0.018 DTDP-L-rhamnose + 0.821 D-Glucose + 0.014 Hexanoyl acyl carrier protein + 0.182 3-Deoxy-D-manno-2-octulosonate + 0.009 Octanoyl acyl carrier protein + 0.008 Octadecenoyl-ACP + 0.255 UDP N acetyl D galactosamine C17H25N3O17P2 + 0.365 UDP-N-acetyl-D-glucosamine + 0.656 UDPgalactose → 0.068 Acyl carrier protein + 0.068 DTDP C10H13N2O11P2 + Lps c + 1.276 UDP C9H11N2O12P2 in the cytosol. LPS_1, no gene assigned.
- S-Adenosyl-L-homocysteine + H+ + 5 Methyltetrahydropteroyltri L glutamate C25H36N8O12 → S-Adenosyl-L-methionine + Tetrahydropteroyltri L glutamate C24H34N8O12 in the cytosol. 5-methyltetrahydropteroyltriglutamate methyltransferase, no gene assigned.
- 2-Octaprenyl-3-methyl-6-methoxy- 1,4-benzoquinol + S-Adenosyl-L-methionine ⇌ S-Adenosyl-L-homocysteine + H+ + Ubiquinone-8 in the cytosol. ABAH, encoded by ABAYE3834.
- S-Adenosyl-L-methionine + L-Homocysteine → S-Adenosyl-L-homocysteine + H+ + L-Methionine in the cytosol. Homocysteine S-methyltransferase (EC 2.1.1, 2.1.1.10), encoded by ABAYE2871.

Genes: ABAYE3188, ABAYE3793, ABAYE2062, ABAYE1577, ABAYE0935, ABAYE0378, ABAYE2820, ABAYE3280, ABAYE2905, ABAYE1030, ABAYE2836, ABAYE3239, ABAYE3240, ABAYE0483, ABAYE0888, ABAYE2179, ABAYE0157, ABAYE1947, ABAYE1948, ABAYE3799, ABAYE0062, ABAYE3834, ABAYE2871, ABAYE2910, ABAYE0351, ABAYE1150, ABAYE1725, ABAYE1768, ABAYE1785